1238993.3 (emmamglass/Bacterial_Pathogens_GENRE_Database): Transport
Organism: Mycoplasmoides pneumoniae M129-B7
41 reactions.
The model file names no subsystems; reactions are grouped by the subsystem or pathway that their identifiers have in BiGG, VMH, KEGG or MetaCyc, so a group may be only a fragment of its pathway.

reaction | equation | compartment | EC | gene rule | PMID
PRPP reversible transport | PRPP [extracellular] ⇌ PRPP [cytosol] | several | - | - | -
manganese transport in via proton symport | Mn2+ [extracellular] + H+ [extracellular] ⇌ Mn2+ [cytosol] + H+ [cytosol] | several | 2.A.55.-.- | - | -
Squalene-2,3-epoxide endoplamic reticular transport | Squalene 2,3-oxide [extracellular] ⇌ Squalene 2,3-oxide [cytosol] | several | - | - | -
glutathione (ox) transport via diffusion (extracellular to periplasm) | Oxidized glutathione [extracellular] ⇌ Oxidized glutathione [cytosol] | several | - | - | -
calcium / sodium antiporter (1:1) | Ca2+ [extracellular] + Na+ [extracellular] ⇌ Ca2+ [cytosol] + Na+ [cytosol] | several | - | - | -
Sulfite Reductase (menaquinone) | Sulfite [extracellular] + 3 mql7 [extracellular] + H+ [extracellular] ⇌ H2S [cytosol] + 3 Menaquinone 7 [cytosol] + 3 H2O [cytosol] + H+ [cytosol] | several | - | - | -
Co(III) Reductase: S. oneidensis | 2 Co3+ [extracellular] + mql7 [extracellular] ⇌ 2 H+ [cytosol] + 2 Co2+ [cytosol] + Menaquinone 7 [cytosol] | several | - | - | -
cobalt (Co+2) transport out via proton antiport (periplasm) | H+ [extracellular] + Co2+ [extracellular] ⇌ H+ [cytosol] + Co2+ [cytosol] | several | - | - | -
magnesium (Mg+2) transport in/out via proton antiport (periplasm) | Mg [extracellular] + 2 H+ [extracellular] ⇌ Mg [cytosol] + 2 H+ [cytosol] | several | - | - | -
Adp/Atp Transporter, Glyxoxysome | 3 H+ [extracellular] ⇌ ATP [cytosol] + ADP [cytosol] + 3 H+ [cytosol] | several | - | - | -
fatty acid peroxisomal transport | hexacosanoate [extracellular] ⇌ hexacosanoate [cytosol] | several | - | - | -
Cotransport of L-histidine and H+ | 2 H+ [extracellular] + 2 L-Histidine [extracellular] ⇌ 2 H+ [cytosol] + 2 L-Histidine [cytosol] | several | - | - | -
3-Methyl-2-oxopentanoate transport, diffusion, mitochondrial | 3MOP [extracellular] ⇌ 3MOP [cytosol] | several | - | - | -
Nitrogen exchange, diffusion | N2 [extracellular] ⇌ N2 [cytosol] | several | - | - | -
Intracellular_FADH2_transport | FADH2 [extracellular] ⇌ FADH2 [cytosol] | several | - | - | -
glycerophoglycerol transport via diffusion (extracellular to periplasm) | Glycerophosphoglycerol [extracellular] ⇌ Glycerophosphoglycerol [cytosol] | several | - | - | -
ATP-dependent permease AUS1 | Episterol [extracellular] ⇌ Episterol [cytosol] | several | - | - | -
Transport of dethiobiotin, mitochondrial | Dethiobiotin [extracellular] ⇌ Dethiobiotin [cytosol] | several | - | - | -
electrogenic potassium:proton antiport | 2 H+ [extracellular] + K+ [extracellular] ⇌ 2 H+ [cytosol] + K+ [cytosol] | several | - | - | -
Dipeptide transport (met-ala) | L-met-L-ala [extracellular] ⇌ L-met-L-ala [cytosol] | several | - | - | -
Mitochondrial thiamine pyrophosphate carrier 1 | TPP [extracellular] ⇌ TPP [cytosol] | several | - | - | -
3-methyl-2-oxobutanoate transport, diffusion, mitochondrial | 3-Methyl-2-oxobutanoate [extracellular] ⇌ 3-Methyl-2-oxobutanoate [cytosol] | several | - | - | -
Chloride/Proton Antiport | 2 Cl- [extracellular] + H+ [extracellular] ⇌ H+ [cytosol] + 2 Cl- [cytosol] | several | - | - | -
Cotransport of L-methionine and H+ | 2 L-Methionine [extracellular] + 2 H+ [extracellular] ⇌ 2 L-Methionine [cytosol] + 2 H+ [cytosol] | several | - | - | -
Trans-Rxnbwi-115637.Ce.Maizeexp.Trp_Trp | L-Tryptophan [extracellular] + H+ [extracellular] ⇌ L-Tryptophan [cytosol] + H+ [cytosol] | several | 2.A.3.1.- | - | -
D-Glucose Transport Via Pep:Pyr Pts | D-Glucose [extracellular] + Phosphoenolpyruvate [cytosol] → Pyruvate [cytosol] + D-glucose-6-phosphate [cytosol] | several | - | - | -
Cotransport of L-glycine and H+ | 2 Glycine [extracellular] + 2 H+ [extracellular] ⇌ 2 Glycine [cytosol] + 2 H+ [cytosol] | several | - | - | -
Trans-Rxnbwi-115637.Ce.Maizeexp.Tyr_Tyr | L-Tyrosine [extracellular] + H+ [extracellular] ⇌ H+ [cytosol] + L-Tyrosine [cytosol] | several | 2.A.3.1.- | - | -
Trans-Rxnbwi-115637.Ce.Maizeexp.Thr_Thr | H+ [extracellular] + L-Threonine [extracellular] ⇌ H+ [cytosol] + L-Threonine [cytosol] | several | - | - | -
Trans-Rxnbwi-115637.Ce.Maizeexp.Ile_Ile | H+ [extracellular] + L-Isoleucine [extracellular] ⇌ H+ [cytosol] + L-Isoleucine [cytosol] | several | - | - | -
Cotransport of L-serine and H+ | 2 L-Serine [extracellular] + 2 H+ [extracellular] ⇌ 2 L-Serine [cytosol] + 2 H+ [cytosol] | several | - | - | -
Cotransport of L-cysteine and H+ | 2 H+ [extracellular] + 2 L-Cysteine [extracellular] ⇌ 2 H+ [cytosol] + 2 L-Cysteine [cytosol] | several | - | - | -
Cotransport of L-phenylalanine and H+ | 2 L-Phenylalanine [extracellular] + 2 H+ [extracellular] ⇌ 2 L-Phenylalanine [cytosol] + 2 H+ [cytosol] | several | - | - | -
- | L-Glutamate [extracellular] + L-Proline [extracellular] ⇌ L-Glutamate [cytosol] + L-Proline [cytosol] | several | - | - | -
Cotransport of L-leucine and H+ | 2 H+ [extracellular] + 2 L-Leucine [extracellular] ⇌ 2 H+ [cytosol] + 2 L-Leucine [cytosol] | several | - | - | -
sodium independent glutamine/arginine exchange | L-Arginine [extracellular] + L-Glutamine [extracellular] ⇌ L-Arginine [cytosol] + L-Glutamine [cytosol] | several | - | - | -
Trans-Rxnbwi-115637.Ce.Maizeexp.Val_Val | H+ [extracellular] + L-Valine [extracellular] ⇌ H+ [cytosol] + L-Valine [cytosol] | several | - | - | -
Trans-Rxnbwi-115637.Ce.Maizeexp.Asn_Asn | H+ [extracellular] + L-Asparagine [extracellular] ⇌ H+ [cytosol] + L-Asparagine [cytosol] | several | - | - | -
Cotransport of L-alanine and H+ | 2 L-Alanine [extracellular] + 2 H+ [extracellular] ⇌ 2 L-Alanine [cytosol] + 2 H+ [cytosol] | several | - | - | -
L-Lysine Transport Out Via Proton Antiport Reversible | L-Lysine [extracellular] + H+ [extracellular] ⇌ L-Lysine [cytosol] + H+ [cytosol] | several | - | - | -
L-asparate transport via proton symport (3 H) | L-Aspartate [extracellular] + 3 H+ [extracellular] ⇌ L-Aspartate [cytosol] + 3 H+ [cytosol] | several | - | - | -